Metabolic pathways - Weissella diestrammenae (part 1 of 3)
KEGG pathway wdi01100
Organism: Weissella diestrammenae (Prokaryotes > Bacteria > Bacilli > Weissella)
The steps and any description are KEGG's general ones. This genome's genes are matched to them by orthology.
Class: Pathway map

[Fatty acid biosynthesis, elongation (module M00083, complete in this genome)]
Step 1: Acetyl-[acyl-carrier protein] + Malonyl-[acyl-carrier protein] <=> Acetoacetyl-[acp]. Acetyl-[acyl-carrier protein] + Malonyl-[acyl-carrier protein] <=> Acetoacetyl-[acp] + CO2 + Acyl-carrier protein (R04355, EC 2.3.1.179). Catalysed by 3-oxoacyl-[acyl-carrier-protein] synthase II: fabF (H9L19_01200).
Step 2: Acetoacetyl-[acp] <=> (3R)-3-Hydroxybutanoyl-[acyl-carrier protein]. (3R)-3-Hydroxybutanoyl-[acyl-carrier protein] + NADP+ <=> Acetoacetyl-[acp] + NADPH + H+ (R04533, EC 1.1.1.100). Catalysed by 3-oxoacyl-[acyl-carrier protein] reductase: H9L19_01205, H9L19_05010.
Step 3: (3R)-3-Hydroxybutanoyl-[acyl-carrier protein] <=> But-2-enoyl-[acyl-carrier protein]. (3R)-3-Hydroxybutanoyl-[acyl-carrier protein] <=> But-2-enoyl-[acyl-carrier protein] + H2O (R04428, EC 4.2.1.59). Catalysed by 3-hydroxyacyl-[acyl-carrier-protein] dehydratase: fabZ (H9L19_01190), fabZ (H9L19_01235).
Step 4: But-2-enoyl-[acyl-carrier protein] <=> Butyryl-[acp]. Butyryl-[acp] + NAD+ <=> But-2-enoyl-[acyl-carrier protein] + NADH + H+ (R04429, EC 1.3.1.9). Catalysed by enoyl-[acyl-carrier protein] reductase II: H9L19_01215.
Step 5: Butyryl-[acp] + Malonyl-[acyl-carrier protein] <=> 3-Oxohexanoyl-[acp]. Butyryl-[acp] + Malonyl-[acyl-carrier protein] <=> 3-Oxohexanoyl-[acp] + CO2 + Acyl-carrier protein (R04952, EC 2.3.1.179). Catalysed by 3-oxoacyl-[acyl-carrier-protein] synthase II: fabF.
Step 6: 3-Oxohexanoyl-[acp] <=> (3R)-3-Hydroxyhexanoyl-[acyl-carrier protein]. (3R)-3-Hydroxyhexanoyl-[acyl-carrier protein] + NADP+ <=> 3-Oxohexanoyl-[acp] + NADPH + H+ (R04953, EC 1.1.1.100). Catalysed by 3-oxoacyl-[acyl-carrier protein] reductase: H9L19_01205, H9L19_05010.
Step 7: (3R)-3-Hydroxyhexanoyl-[acyl-carrier protein] <=> trans-Hex-2-enoyl-[acp]. (3R)-3-Hydroxyhexanoyl-[acyl-carrier protein] <=> trans-Hex-2-enoyl-[acp] + H2O (R04954, EC 4.2.1.59). Catalysed by 3-hydroxyacyl-[acyl-carrier-protein] dehydratase: fabZ.
Step 8: trans-Hex-2-enoyl-[acp] <=> Hexanoyl-[acp]. Hexanoyl-[acp] + NAD+ <=> trans-Hex-2-enoyl-[acp] + NADH + H+ (R04955, EC 1.3.1.9). Catalysed by enoyl-[acyl-carrier protein] reductase II: H9L19_01215.
Step 9: Hexanoyl-[acp] + Malonyl-[acyl-carrier protein] <=> 3-Oxooctanoyl-[acp]. Hexanoyl-[acp] + Malonyl-[acyl-carrier protein] <=> 3-Oxooctanoyl-[acp] + CO2 + Acyl-carrier protein (R04957, EC 2.3.1.179). Catalysed by 3-oxoacyl-[acyl-carrier-protein] synthase II: fabF.
Step 10: 3-Oxooctanoyl-[acp] <=> (3R)-3-Hydroxyoctanoyl-[acyl-carrier protein]. (3R)-3-Hydroxyoctanoyl-[acyl-carrier protein] + NADP+ <=> 3-Oxooctanoyl-[acp] + NADPH + H+ (R04536, EC 1.1.1.100). Catalysed by 3-oxoacyl-[acyl-carrier protein] reductase: H9L19_01205, H9L19_05010.
Step 11: (3R)-3-Hydroxyoctanoyl-[acyl-carrier protein] <=> trans-Oct-2-enoyl-[acp]. (3R)-3-Hydroxyoctanoyl-[acyl-carrier protein] <=> trans-Oct-2-enoyl-[acp] + H2O (R04537, EC 4.2.1.59). Catalysed by 3-hydroxyacyl-[acyl-carrier-protein] dehydratase: fabZ.
Step 12: trans-Oct-2-enoyl-[acp] <=> Octanoyl-[acp]. Octanoyl-[acp] + NAD+ <=> trans-Oct-2-enoyl-[acp] + NADH + H+ (R04958, EC 1.3.1.9). Catalysed by enoyl-[acyl-carrier protein] reductase II: H9L19_01215.
Step 13: Octanoyl-[acp] + Malonyl-[acyl-carrier protein] <=> 3-Oxodecanoyl-[acp]. Octanoyl-[acp] + Malonyl-[acyl-carrier protein] <=> 3-Oxodecanoyl-[acp] + CO2 + Acyl-carrier protein (R04960, EC 2.3.1.179). Catalysed by 3-oxoacyl-[acyl-carrier-protein] synthase II: fabF.
Step 14: 3-Oxodecanoyl-[acp] <=> (3R)-3-Hydroxydecanoyl-[acyl-carrier protein]. (3R)-3-Hydroxydecanoyl-[acyl-carrier protein] + NADP+ <=> 3-Oxodecanoyl-[acp] + NADPH (R04534, EC 1.1.1.100). Catalysed by 3-oxoacyl-[acyl-carrier protein] reductase: H9L19_01205, H9L19_05010.
Step 15: (3R)-3-Hydroxydecanoyl-[acyl-carrier protein] <=> trans-Dec-2-enoyl-[acp]. (3R)-3-Hydroxydecanoyl-[acyl-carrier protein] <=> trans-Dec-2-enoyl-[acp] + H2O (R04535, EC 4.2.1.59). Catalysed by 3-hydroxyacyl-[acyl-carrier-protein] dehydratase: fabZ.
Step 16: trans-Dec-2-enoyl-[acp] <=> Decanoyl-[acp]. Decanoyl-[acp] + NAD+ <=> trans-Dec-2-enoyl-[acp] + NADH + H+ (R04961, EC 1.3.1.9). Catalysed by enoyl-[acyl-carrier protein] reductase II: H9L19_01215.
Step 17: Decanoyl-[acp] + Malonyl-[acyl-carrier protein] <=> 3-Oxododecanoyl-[acp]. Decanoyl-[acp] + Malonyl-[acyl-carrier protein] <=> 3-Oxododecanoyl-[acp] + CO2 + Acyl-carrier protein (R04963, EC 2.3.1.179). Catalysed by 3-oxoacyl-[acyl-carrier-protein] synthase II: fabF.
Step 18: 3-Oxododecanoyl-[acp] <=> (3R)-3-Hydroxydodecanoyl-[acyl-carrier protein]. (3R)-3-Hydroxydodecanoyl-[acyl-carrier protein] + NADP+ <=> 3-Oxododecanoyl-[acp] + NADPH + H+ (R04964, EC 1.1.1.100). Catalysed by 3-oxoacyl-[acyl-carrier protein] reductase: H9L19_01205, H9L19_05010.
Step 19: (3R)-3-Hydroxydodecanoyl-[acyl-carrier protein] <=> trans-Dodec-2-enoyl-[acp]. (3R)-3-Hydroxydodecanoyl-[acyl-carrier protein] <=> trans-Dodec-2-enoyl-[acp] + H2O (R04965, EC 4.2.1.59). Catalysed by 3-hydroxyacyl-[acyl-carrier-protein] dehydratase: fabZ.
Step 20: trans-Dodec-2-enoyl-[acp] <=> Dodecanoyl-[acyl-carrier protein]. Dodecanoyl-[acyl-carrier protein] + NAD+ <=> trans-Dodec-2-enoyl-[acp] + NADH + H+ (R04724, EC 1.3.1.9). Catalysed by enoyl-[acyl-carrier protein] reductase II: H9L19_01215.
Step 21: Dodecanoyl-[acyl-carrier protein] + Malonyl-[acyl-carrier protein] <=> 3-Oxotetradecanoyl-[acp]. Dodecanoyl-[acyl-carrier protein] + Malonyl-[acyl-carrier protein] <=> 3-Oxotetradecanoyl-[acp] + CO2 + Acyl-carrier protein (R04726, EC 2.3.1.179). Catalysed by 3-oxoacyl-[acyl-carrier-protein] synthase II: fabF.
Step 22: 3-Oxotetradecanoyl-[acp] <=> (3R)-3-Hydroxytetradecanoyl-[acyl-carrier protein]. (3R)-3-Hydroxytetradecanoyl-[acyl-carrier protein] + NADP+ <=> 3-Oxotetradecanoyl-[acp] + NADPH + H+ (R04566, EC 1.1.1.100). Catalysed by 3-oxoacyl-[acyl-carrier protein] reductase: H9L19_01205, H9L19_05010.
Step 23: (3R)-3-Hydroxytetradecanoyl-[acyl-carrier protein] <=> trans-Tetradec-2-enoyl-[acp]. (3R)-3-Hydroxytetradecanoyl-[acyl-carrier protein] <=> trans-Tetradec-2-enoyl-[acp] + H2O (R04568, EC 4.2.1.59). Catalysed by 3-hydroxyacyl-[acyl-carrier-protein] dehydratase: fabZ.
Step 24: trans-Tetradec-2-enoyl-[acp] <=> Tetradecanoyl-[acp]. Tetradecanoyl-[acp] + NAD+ <=> trans-Tetradec-2-enoyl-[acp] + NADH + H+ (R04966, EC 1.3.1.9). Catalysed by enoyl-[acyl-carrier protein] reductase II: H9L19_01215.
Step 25: Tetradecanoyl-[acp] + Malonyl-[acyl-carrier protein] <=> 3-Oxohexadecanoyl-[acp]. Tetradecanoyl-[acp] + Malonyl-[acyl-carrier protein] <=> 3-Oxohexadecanoyl-[acp] + CO2 + Acyl-carrier protein (R04968, EC 2.3.1.179). Catalysed by 3-oxoacyl-[acyl-carrier-protein] synthase II: fabF.
Step 26: 3-Oxohexadecanoyl-[acp] <=> (3R)-3-Hydroxypalmitoyl-[acyl-carrier protein]. (3R)-3-Hydroxypalmitoyl-[acyl-carrier protein] + NADP+ <=> 3-Oxohexadecanoyl-[acp] + NADPH + H+ (R04543, EC 1.1.1.100). Catalysed by 3-oxoacyl-[acyl-carrier protein] reductase: H9L19_01205, H9L19_05010.
Step 27: (3R)-3-Hydroxypalmitoyl-[acyl-carrier protein] <=> trans-Hexadec-2-enoyl-[acp]. (3R)-3-Hydroxypalmitoyl-[acyl-carrier protein] <=> trans-Hexadec-2-enoyl-[acp] + H2O (R04544, EC 4.2.1.59). Catalysed by 3-hydroxyacyl-[acyl-carrier-protein] dehydratase: fabZ.
Step 28: trans-Hexadec-2-enoyl-[acp] <=> Hexadecanoyl-[acp]. Hexadecanoyl-[acp] + NAD+ <=> trans-Hexadec-2-enoyl-[acp] + NADH + H+ (R04969, EC 1.3.1.9). Catalysed by enoyl-[acyl-carrier protein] reductase II: H9L19_01215.

[De novo purine biosynthesis, PRPP + glutamine => IMP (module M00048, complete in this genome)]
Step 1: 5-Phospho-alpha-D-ribose 1-diphosphate + L-Glutamine <=> 5-Phosphoribosylamine. 5-Phosphoribosylamine + Diphosphate + L-Glutamate <=> L-Glutamine + 5-Phospho-alpha-D-ribose 1-diphosphate + H2O (R01072, EC 2.4.2.14). Catalysed by amidophosphoribosyltransferase: H9L19_05630.
Step 2: 5-Phosphoribosylamine <=> 5'-Phosphoribosylglycinamide. ATP + 5-Phosphoribosylamine + Glycine <=> ADP + Orthophosphate + 5'-Phosphoribosylglycinamide (R04144, EC 6.3.4.13). Catalysed by phosphoribosylamine---glycine ligase: purD (H9L19_05650).
Step 3: 5'-Phosphoribosylglycinamide <=> 5'-Phosphoribosyl-N-formylglycinamide. 10-Formyltetrahydrofolate + 5'-Phosphoribosylglycinamide <=> Tetrahydrofolate + 5'-Phosphoribosyl-N-formylglycinamide (R04325, EC 2.1.2.2). Catalysed by phosphoribosylglycinamide formyltransferase 1: H9L19_05640.
Step 4: 5'-Phosphoribosyl-N-formylglycinamide <=> 2-(Formamido)-N1-(5'-phosphoribosyl)acetamidine. ATP + 5'-Phosphoribosyl-N-formylglycinamide + L-Glutamine + H2O <=> ADP + Orthophosphate + 2-(Formamido)-N1-(5'-phosphoribosyl)acetamidine + L-Glutamate (R04463, EC 6.3.5.3). Catalysed by phosphoribosylformylglycinamidine synthase subunit PurS: purS (H9L19_05615); phosphoribosylformylglycinamidine synthase subunit PurQ / glutaminase: purQ (H9L19_05620); phosphoribosylformylglycinamidine synthase subunit PurL: purL (H9L19_05625).
Step 5: 2-(Formamido)-N1-(5'-phosphoribosyl)acetamidine <=> Aminoimidazole ribotide. ATP + 2-(Formamido)-N1-(5'-phosphoribosyl)acetamidine <=> ADP + Orthophosphate + Aminoimidazole ribotide (R04208, EC 6.3.3.1). Catalysed by phosphoribosylformylglycinamidine cyclo-ligase: H9L19_05635.
Step 6: Aminoimidazole ribotide <=> 5-Carboxyamino-1-(5-phospho-D-ribosyl)imidazole. ATP + Aminoimidazole ribotide + HCO3- <=> ADP + Orthophosphate + 5-Carboxyamino-1-(5-phospho-D-ribosyl)imidazole (R07404, EC 6.3.4.18). Catalysed by 5-(carboxyamino)imidazole ribonucleotide synthase: H9L19_01405, purK (H9L19_05605).
Step 7: 5-Carboxyamino-1-(5-phospho-D-ribosyl)imidazole <=> 1-(5-Phospho-D-ribosyl)-5-amino-4-imidazolecarboxylate (R07405, EC 5.4.99.18). Catalysed by 5-(carboxyamino)imidazole ribonucleotide mutase: purE (H9L19_05600).
Step 8: 1-(5-Phospho-D-ribosyl)-5-amino-4-imidazolecarboxylate <=> 1-(5'-Phosphoribosyl)-5-amino-4-(N-succinocarboxamide)-imidazole. ATP + 1-(5-Phospho-D-ribosyl)-5-amino-4-imidazolecarboxylate + L-Aspartate <=> ADP + Orthophosphate + 1-(5'-Phosphoribosyl)-5-amino-4-(N-succinocarboxamide)-imidazole (R04591, EC 6.3.2.6). Catalysed by phosphoribosylaminoimidazole-succinocarboxamide synthase: H9L19_05610.
Step 9: 1-(5'-Phosphoribosyl)-5-amino-4-(N-succinocarboxamide)-imidazole <=> 1-(5'-Phosphoribosyl)-5-amino-4-imidazolecarboxamide. 1-(5'-Phosphoribosyl)-5-amino-4-(N-succinocarboxamide)-imidazole <=> Fumarate + 1-(5'-Phosphoribosyl)-5-amino-4-imidazolecarboxamide (R04559, EC 4.3.2.2). Catalysed by adenylosuccinate lyase: H9L19_00640.
Step 10: 1-(5'-Phosphoribosyl)-5-amino-4-imidazolecarboxamide <=> 1-(5'-Phosphoribosyl)-5-formamido-4-imidazolecarboxamide. 10-Formyltetrahydrofolate + 1-(5'-Phosphoribosyl)-5-amino-4-imidazolecarboxamide <=> Tetrahydrofolate + 1-(5'-Phosphoribosyl)-5-formamido-4-imidazolecarboxamide (R04560, EC 2.1.2.3). Catalysed by phosphoribosylaminoimidazolecarboxamide formyltransferase / IMP cyclohydrolase: purH (H9L19_05645).
Step 11: 1-(5'-Phosphoribosyl)-5-formamido-4-imidazolecarboxamide <=> IMP. IMP + H2O <=> 1-(5'-Phosphoribosyl)-5-formamido-4-imidazolecarboxamide (R01127, EC 3.5.4.10). Catalysed by phosphoribosylaminoimidazolecarboxamide formyltransferase / IMP cyclohydrolase: purH.

[Deoxyribonucleotide biosynthesis, ADP/GDP/CDP/UDP => dATP/dGTP/dCTP/dUTP (module M00053, complete in this genome)]
Step 1: ADP <=> dADP. dADP + Thioredoxin disulfide + H2O <=> Thioredoxin + ADP (R02017, EC 1.17.4.1). Catalysed by ribonucleoside-diphosphate reductase alpha chain: nrdE (H9L19_01160); ribonucleoside-diphosphate reductase beta chain: nrdF (H9L19_01155).
Step 2: dADP <=> dATP. ATP + dADP <=> ADP + dATP (R01137, EC 2.7.4.6). Catalysed by nucleoside-diphosphate kinase: ndk (H9L19_00225).
Step 3: New starting compound: GDP <=> dGDP. dGDP + Thioredoxin disulfide + H2O <=> GDP + Thioredoxin (R02019, EC 1.17.4.1). Catalysed by ribonucleoside-diphosphate reductase alpha chain: nrdE; ribonucleoside-diphosphate reductase beta chain: nrdF.
Step 4: dGDP <=> dGTP. ATP + dGDP <=> ADP + dGTP (R01857, EC 2.7.4.6). Catalysed by nucleoside-diphosphate kinase: ndk.
Step 5: New starting compound: CDP <=> dCDP. dCDP + Thioredoxin disulfide + H2O <=> Thioredoxin + CDP (R02024, EC 1.17.4.1). Catalysed by ribonucleoside-diphosphate reductase alpha chain: nrdE; ribonucleoside-diphosphate reductase beta chain: nrdF.
Step 6: dCDP <=> dCTP. ATP + dCDP <=> ADP + dCTP (R02326, EC 2.7.4.6). Catalysed by nucleoside-diphosphate kinase: ndk.
Step 7: New starting compound: UDP <=> dUDP. dUDP + Thioredoxin disulfide + H2O <=> Thioredoxin + UDP (R02018, EC 1.17.4.1). Catalysed by ribonucleoside-diphosphate reductase alpha chain: nrdE; ribonucleoside-diphosphate reductase beta chain: nrdF.
Step 8: dUDP <=> dUTP. ATP + dUDP <=> ADP + dUTP (R02331, EC 2.7.4.6). Catalysed by nucleoside-diphosphate kinase: ndk.

[Glycolysis, core module involving three-carbon compounds (module M00002, complete in this genome)]
Step 1: Glycerone phosphate <=> D-Glyceraldehyde 3-phosphate. D-Glyceraldehyde 3-phosphate <=> Glycerone phosphate (R01015, EC 5.3.1.1). Catalysed by triosephosphate isomerase (TIM): H9L19_01785.
Step 2: D-Glyceraldehyde 3-phosphate <=> 3-Phospho-D-glyceroyl phosphate. D-Glyceraldehyde 3-phosphate + Orthophosphate + NAD+ <=> 3-Phospho-D-glyceroyl phosphate + NADH + H+ (R01061, EC 1.2.1.12). Catalysed by glyceraldehyde 3-phosphate dehydrogenase (phosphorylating): gap (H9L19_01745).
Step 3: 3-Phospho-D-glyceroyl phosphate <=> 3-Phospho-D-glycerate. ATP + 3-Phospho-D-glycerate <=> ADP + 3-Phospho-D-glyceroyl phosphate (R01512, EC 2.7.2.3). Catalysed by phosphoglycerate kinase: H9L19_01740.
Step 4: 3-Phospho-D-glycerate <=> 2-Phospho-D-glycerate. 2-Phospho-D-glycerate <=> 3-Phospho-D-glycerate (R01518, EC 5.4.2.11). Catalysed by 2,3-bisphosphoglycerate-dependent phosphoglycerate mutase: gpmA (H9L19_02335).
Step 5: 2-Phospho-D-glycerate <=> Phosphoenolpyruvate. 2-Phospho-D-glycerate <=> Phosphoenolpyruvate + H2O (R00658, EC 4.2.1.11). Catalysed by enolase 1/2/3: eno (H9L19_01780).
Step 6: Phosphoenolpyruvate <=> Pyruvate. ATP + Pyruvate <=> ADP + Phosphoenolpyruvate (R00200, EC 2.7.1.40). Catalysed by pyruvate kinase: pyk (H9L19_05765).

[Pyrimidine deoxyribonucleotide biosynthesis, UDP => dTTP (module M00938, complete in this genome)]
Step 1: UDP <=> dUDP. Reaction R02018 (nrdE, nrdF), as in step 7 of module M00053.
Step 2: dUDP <=> dUTP. Reaction R02331 (ndk), as in step 8 of module M00053.
Step 3: dUTP <=> dUMP. dUTP + H2O <=> dUMP + Diphosphate (R02100, EC 3.6.1.23). Catalysed by dUTP diphosphatase: H9L19_04880.
Step 4: dUMP <=> dTMP. dUMP + 5,10-Methylenetetrahydrofolate <=> Dihydrofolate + dTMP (R02101, EC 2.1.1.45). Catalysed by thymidylate synthase: H9L19_03770.
Step 5: dTMP <=> dTDP. ATP + dTMP <=> ADP + dTDP (R02094, EC 2.7.4.9). Catalysed by dTMP kinase: H9L19_04315.
Step 6: dTDP <=> dTTP. ATP + dTDP <=> ADP + dTTP (R02093, EC 2.7.4.6). Catalysed by nucleoside-diphosphate kinase: ndk.

[Guanine ribonucleotide biosynthesis, IMP => GDP,GTP (module M00050, complete in this genome)]
Step 1: IMP <=> Xanthosine 5'-phosphate. IMP + NAD+ + H2O <=> Xanthosine 5'-phosphate + NADH + H+ (R01130, EC 1.1.1.205). Catalysed by IMP dehydrogenase: H9L19_06990.
Step 2: Xanthosine 5'-phosphate <=> GMP. ATP + Xanthosine 5'-phosphate + Ammonia <=> AMP + Diphosphate + GMP (R01230, EC 6.3.5.2). Catalysed by GMP synthase (glutamine-hydrolysing): guaA (H9L19_03560). Alternatively: ATP + Xanthosine 5'-phosphate + L-Glutamine + H2O <=> AMP + Diphosphate + GMP + L-Glutamate (R01231, EC 6.3.5.2). Catalysed by GMP synthase (glutamine-hydrolysing): guaA.
Step 3: GMP <=> GDP. ATP + GMP <=> ADP + GDP (R00332, EC 2.7.4.8). Catalysed by guanylate kinase: H9L19_02180, gmk (H9L19_06010).
Step 4: GDP <=> GTP. ATP + GDP <=> ADP + GTP (R00330, EC 2.7.4.6). Catalysed by nucleoside-diphosphate kinase: ndk.

[Pentose phosphate pathway, oxidative phase, glucose-6P => ribulose-5P (module M00006, complete in this genome)]
Step 1: beta-D-Glucose 6-phosphate <=> D-Glucono-1,5-lactone 6-phosphate. beta-D-Glucose 6-phosphate + NADP+ <=> D-Glucono-1,5-lactone 6-phosphate + NADPH + H+ (R02736, EC 1.1.1.363, 1.1.1.49). Catalysed by glucose-6-phosphate 1-dehydrogenase: H9L19_02605. Alternatively: beta-D-Glucose 6-phosphate + NAD+ <=> D-Glucono-1,5-lactone 6-phosphate + NADH + H+ (R10907, EC 1.1.1.363). Catalysed by glucose-6-phosphate 1-dehydrogenase: H9L19_02605.
Step 2: D-Glucono-1,5-lactone 6-phosphate <=> 6-Phospho-D-gluconate. D-Glucono-1,5-lactone 6-phosphate + H2O <=> 6-Phospho-D-gluconate (R02035, EC 3.1.1.31). Catalysed by 6-phosphogluconolactonase: H9L19_01535.
Step 3: 6-Phospho-D-gluconate <=> D-Ribulose 5-phosphate. 6-Phospho-D-gluconate + NADP+ <=> D-Ribulose 5-phosphate + CO2 + NADPH + H+ (R01528, EC 1.1.1.44). Catalysed by 6-phosphogluconate dehydrogenase: gndA (H9L19_03015), gnd (H9L19_04120). Alternatively: 6-Phospho-D-gluconate + NAD+ <=> D-Ribulose 5-phosphate + CO2 + NADH + H+ (R10221, EC 1.1.1.343). Catalysed by 6-phosphogluconate dehydrogenase: gndA, gnd.

[Coenzyme A biosynthesis, pantothenate => CoA (module M00120, complete in this genome)]
Step 1: Pantothenate <=> D-4'-Phosphopantothenate. ATP + Pantothenate <=> ADP + D-4'-Phosphopantothenate (R03018, EC 2.7.1.33). Catalysed by type I pantothenate kinase: H9L19_05585.
Step 2: D-4'-Phosphopantothenate <=> (R)-4'-Phosphopantothenoyl-L-cysteine. CTP + D-4'-Phosphopantothenate + L-Cysteine <=> CMP + Diphosphate + (R)-4'-Phosphopantothenoyl-L-cysteine (R04231, EC 6.3.2.5). Catalysed by phosphopantothenoylcysteine decarboxylase / phosphopantothenate---cysteine ligase: coaBC (H9L19_01010).
Step 3: (R)-4'-Phosphopantothenoyl-L-cysteine <=> Pantetheine 4'-phosphate. (R)-4'-Phosphopantothenoyl-L-cysteine <=> Pantetheine 4'-phosphate + CO2 (R03269, EC 4.1.1.36). Catalysed by phosphopantothenoylcysteine decarboxylase / phosphopantothenate---cysteine ligase: coaBC.
Step 4: Pantetheine 4'-phosphate <=> Dephospho-CoA. ATP + Pantetheine 4'-phosphate <=> Diphosphate + Dephospho-CoA (R03035, EC 2.7.7.3). Catalysed by pantetheine-phosphate adenylyltransferase: coaD (H9L19_08150).
Step 5: Dephospho-CoA <=> CoA. ATP + Dephospho-CoA <=> ADP + CoA (R00130, EC 2.7.1.24). Catalysed by dephospho-CoA kinase: H9L19_07145.

[Adenine ribonucleotide biosynthesis, IMP => ADP,ATP (module M00049, complete in this genome)]
Step 1: IMP <=> N6-(1,2-Dicarboxyethyl)-AMP. GTP + IMP + L-Aspartate <=> GDP + Orthophosphate + N6-(1,2-Dicarboxyethyl)-AMP (R01135, EC 6.3.4.4). Catalysed by adenylosuccinate synthase: H9L19_05090.
Step 2: N6-(1,2-Dicarboxyethyl)-AMP <=> AMP. N6-(1,2-Dicarboxyethyl)-AMP <=> Fumarate + AMP (R01083, EC 4.3.2.2). Catalysed by adenylosuccinate lyase: H9L19_00640.
Step 3: AMP <=> ADP. ATP + AMP <=> 2 ADP (R00127, EC 2.7.4.3). Catalysed by adenylate kinase: H9L19_02730.
Step 4: ADP <=> ATP. ATP + NDP <=> ADP + Nucleoside triphosphate (R00331, EC 2.7.4.6). Catalysed by nucleoside-diphosphate kinase: ndk.

[C1-unit interconversion, prokaryotes (module M00140, complete in this genome)]
Step 1: Tetrahydrofolate <=> 5,10-Methylenetetrahydrofolate. 5,10-Methylenetetrahydrofolate + Glycine + H2O <=> Tetrahydrofolate + L-Serine (R00945, EC 2.1.2.1). Catalysed by glycine hydroxymethyltransferase: H9L19_02945.
Step 2: 5,10-Methylenetetrahydrofolate <=> 5,10-Methenyltetrahydrofolate. 5,10-Methylenetetrahydrofolate + NADP+ <=> 5,10-Methenyltetrahydrofolate + NADPH (R01220, EC 1.5.1.5). Catalysed by methylenetetrahydrofolate dehydrogenase (NADP+) / methenyltetrahydrofolate cyclohydrolase: H9L19_05975.
Step 3: 5,10-Methenyltetrahydrofolate <=> 10-Formyltetrahydrofolate. 5,10-Methenyltetrahydrofolate + H2O <=> 10-Formyltetrahydrofolate + H+ (R01655, EC 3.5.4.9). Catalysed by methylenetetrahydrofolate dehydrogenase (NADP+) / methenyltetrahydrofolate cyclohydrolase: H9L19_05975.
Step 4: 10-Formyltetrahydrofolate <=> Tetrahydrofolate. Tetrahydrofolate + Formate + ATP <=> ADP + Orthophosphate + 10-Formyltetrahydrofolate (R00943, EC 6.3.4.3). Catalysed by formate--tetrahydrofolate ligase: H9L19_05655.

[Fatty acid biosynthesis, initiation (module M00082, complete in this genome)]
Step 1: Acetyl-CoA <=> Malonyl-CoA. ATP + Acetyl-CoA + HCO3- <=> ADP + Orthophosphate + Malonyl-CoA (R00742, EC 6.4.1.2). Catalysed by acetyl-CoA carboxylase, biotin carboxylase subunit: accC (H9L19_01185); acetyl-CoA carboxylase carboxyl transferase subunit alpha: H9L19_01175; acetyl-CoA carboxylase carboxyl transferase subunit beta: H9L19_01180; acetyl-CoA carboxylase biotin carboxyl carrier protein: H9L19_01195.
Step 2: Malonyl-CoA <=> Malonyl-[acyl-carrier protein]. Malonyl-CoA + Acyl-carrier protein <=> CoA + Malonyl-[acyl-carrier protein] (R01626, EC 2.3.1.39). Catalysed by [acyl-carrier-protein] S-malonyltransferase: H9L19_01210.
Step 3: From the substrate of step 1: Acetyl-CoA <=> Acetyl-[acyl-carrier protein]. Reaction R01624. No gene is listed for this step.
Step 4: Acetyl-[acyl-carrier protein] + Malonyl-[acyl-carrier protein] <=> Acetoacetyl-[acp]. Reaction R04355 (fabF), as in step 1 of module M00083.
  Alternative to steps 3-4: Acetyl-CoA + Malonyl-[acyl-carrier protein] <=> Acetoacetyl-[acp]. Acetyl-CoA + Malonyl-[acyl-carrier protein] <=> Acetoacetyl-[acp] + CoA + CO2 (R10707, EC 2.3.1.180). Catalysed by 3-oxoacyl-[acyl-carrier-protein] synthase III: H9L19_01225, H9L19_01805.

[Thiamine salvage pathway, HMP/HET => TMP (module M00899, complete in this genome)]
Step 1: 5-(2-Hydroxyethyl)-4-methylthiazole <=> 4-Methyl-5-(2-phosphooxyethyl)thiazole. ATP + 5-(2-Hydroxyethyl)-4-methylthiazole <=> ADP + 4-Methyl-5-(2-phosphooxyethyl)thiazole (R04448, EC 2.7.1.50). Catalysed by hydroxyethylthiazole kinase: thiM (H9L19_03255).
Step 2: New starting compound: 4-Amino-5-hydroxymethyl-2-methylpyrimidine <=> 4-Amino-2-methyl-5-(phosphooxymethyl)pyrimidine. ATP + 4-Amino-5-hydroxymethyl-2-methylpyrimidine <=> ADP + 4-Amino-2-methyl-5-(phosphooxymethyl)pyrimidine (R03471, EC 2.7.1.49). Catalysed by hydroxymethylpyrimidine/phosphomethylpyrimidine kinase: thiD (H9L19_03100).
Step 3: 4-Amino-2-methyl-5-(phosphooxymethyl)pyrimidine <=> 4-Amino-5-hydroxymethyl-2-methylpyrimidine diphosphate. ATP + 4-Amino-2-methyl-5-(phosphooxymethyl)pyrimidine <=> ADP + 4-Amino-5-hydroxymethyl-2-methylpyrimidine diphosphate (R04509, EC 2.7.4.7). Catalysed by hydroxymethylpyrimidine/phosphomethylpyrimidine kinase: thiD.
Step 4: 4-Amino-5-hydroxymethyl-2-methylpyrimidine diphosphate + 4-Methyl-5-(2-phosphooxyethyl)thiazole <=> Thiamin monophosphate. 4-Amino-5-hydroxymethyl-2-methylpyrimidine diphosphate + 4-Methyl-5-(2-phosphooxyethyl)thiazole <=> Diphosphate + Thiamin monophosphate (R03223, EC 2.5.1.3). Catalysed by thiamine-phosphate pyrophosphorylase: H9L19_03265.

[C10-C20 isoprenoid biosynthesis, bacteria (module M00364, complete in this genome)]
Step 1: Dimethylallyl diphosphate + Isopentenyl diphosphate <=> Geranyl diphosphate. Dimethylallyl diphosphate + Isopentenyl diphosphate <=> Diphosphate + Geranyl diphosphate (R01658, EC 2.5.1.1). Catalysed by geranylgeranyl diphosphate synthase, type II: H9L19_05990.
Step 2: Geranyl diphosphate + Isopentenyl diphosphate <=> trans,trans-Farnesyl diphosphate. Geranyl diphosphate + Isopentenyl diphosphate <=> Diphosphate + trans,trans-Farnesyl diphosphate (R02003, EC 2.5.1.10). Catalysed by geranylgeranyl diphosphate synthase, type II: H9L19_05990.
Step 3: trans,trans-Farnesyl diphosphate + Isopentenyl diphosphate <=> Geranylgeranyl diphosphate. trans,trans-Farnesyl diphosphate + Isopentenyl diphosphate <=> Diphosphate + Geranylgeranyl diphosphate (R02061, EC 2.5.1.29). Catalysed by geranylgeranyl diphosphate synthase, type II: H9L19_05990.

[UDP-Glc biosynthesis, Glc => UDP-Glc (module M00549, complete in this genome)]
Step 1: alpha-D-Glucose <=> alpha-D-Glucose 6-phosphate. ATP + alpha-D-Glucose <=> ADP + alpha-D-Glucose 6-phosphate (R01786, EC 2.7.1.2). Catalysed by glucokinase: H9L19_04945.
Step 2: alpha-D-Glucose 6-phosphate <=> D-Glucose 1-phosphate. D-Glucose 1-phosphate <=> alpha-D-Glucose 6-phosphate (R00959, EC 5.4.2.2). Catalysed by phosphoglucomutase: H9L19_07500.
Step 3: D-Glucose 1-phosphate <=> UDP-glucose. UTP + D-Glucose 1-phosphate <=> Diphosphate + UDP-glucose (R00289, EC 2.7.7.9). Catalysed by UTP--glucose-1-phosphate uridylyltransferase: galU (H9L19_01815).

[Phosphate acetyltransferase-acetate kinase pathway, acetyl-CoA => acetate (module M00579, complete in this genome)]
Step 1: Acetyl-CoA <=> Acetyl phosphate. Acetyl-CoA + Orthophosphate <=> CoA + Acetyl phosphate (R00230, EC 2.3.1.8). Catalysed by phosphate acetyltransferase: pta (H9L19_05355).
Step 2: Acetyl phosphate <=> Acetate. ATP + Acetate <=> ADP + Acetyl phosphate (R00315, EC 2.7.2.1). Catalysed by acetate kinase: H9L19_07375, H9L19_07715.

[UDP-Galf biosynthesis, UDP-Glc => UDP-Galf (module M01004, complete in this genome)]
Step 1: UDP-glucose <=> UDP-alpha-D-galactose (R00291, EC 5.1.3.2). Catalysed by UDP-glucose 4-epimerase: galE (H9L19_04340), H9L19_07890.
Step 2: UDP-alpha-D-galactose <=> UDP-alpha-D-galactofuranose (R00505, EC 5.4.99.9). Catalysed by UDP-galactopyranose mutase: glf (H9L19_06030).

[Pentose phosphate pathway (Pentose phosphate cycle) (module M00004, partly present)]
Step 1: beta-D-Glucose 6-phosphate <=> D-Glucono-1,5-lactone 6-phosphate. Reaction R02736 (H9L19_02605), as in step 1 of module M00006. Alternatively: Reaction R10907 (H9L19_02605), as in step 1 of module M00006.
Step 2: D-Glucono-1,5-lactone 6-phosphate <=> 6-Phospho-D-gluconate. Reaction R02035 (H9L19_01535), as in step 2 of module M00006.
Step 3: 6-Phospho-D-gluconate <=> D-Ribulose 5-phosphate. Reaction R01528 (gndA, gnd), as in step 3 of module M00006. Alternatively: Reaction R10221 (gndA, gnd), as in step 3 of module M00006.
Step 4: D-Ribulose 5-phosphate <=> D-Xylulose 5-phosphate (R01529, EC 5.1.3.1). Catalysed by ribulose-phosphate 3-epimerase: H9L19_07410.
Step 5: From the product of step 3: D-Ribulose 5-phosphate <=> D-Ribose 5-phosphate. D-Ribose 5-phosphate <=> D-Ribulose 5-phosphate (R01056, EC 5.3.1.6). Catalysed by ribose 5-phosphate isomerase A: rpiA (H9L19_04030).
Step 6: D-Ribose 5-phosphate + D-Xylulose 5-phosphate <=> Sedoheptulose 7-phosphate + D-Glyceraldehyde 3-phosphate. Reaction R01641. No gene is listed for this step.
Step 7: Sedoheptulose 7-phosphate + D-Glyceraldehyde 3-phosphate <=> D-Erythrose 4-phosphate + D-Fructose 6-phosphate. Reaction R08575. No gene is listed for this step.
Step 8: D-Erythrose 4-phosphate + D-Xylulose 5-phosphate <=> D-Fructose 6-phosphate + D-Glyceraldehyde 3-phosphate. Reaction R01067. No gene is listed for this step.
Step 9: D-Fructose 6-phosphate <=> alpha-D-Glucose 6-phosphate. alpha-D-Glucose 6-phosphate <=> D-Fructose 6-phosphate (R13199, EC 5.3.1.9). Catalysed by glucose-6-phosphate isomerase: H9L19_01935.
Step 10: alpha-D-Glucose 6-phosphate <=> beta-D-Glucose 6-phosphate (R02739, EC 5.3.1.9). Catalysed by glucose-6-phosphate isomerase: H9L19_01935.

[De novo pyrimidine biosynthesis, glutamine (+ PRPP) => UMP (module M00051, partly present)]
Step 1: L-Glutamine <=> Carbamoyl phosphate. 2 ATP + L-Glutamine + HCO3- + H2O <=> 2 ADP + Orthophosphate + L-Glutamate + Carbamoyl phosphate (R00575, EC 6.3.5.5). Catalysed by carbamoyl-phosphate synthase large subunit: carB (H9L19_05420), H9L19_06585; carbamoyl-phosphate synthase small subunit: H9L19_05415, H9L19_06580.
Step 2: Carbamoyl phosphate <=> N-Carbamoyl-L-aspartate. Carbamoyl phosphate + L-Aspartate <=> Orthophosphate + N-Carbamoyl-L-aspartate (R01397, EC 2.1.3.2). Catalysed by aspartate carbamoyltransferase catalytic subunit: H9L19_05405.
Step 3: N-Carbamoyl-L-aspartate <=> (S)-Dihydroorotate. (S)-Dihydroorotate + H2O <=> N-Carbamoyl-L-aspartate (R01993, EC 3.5.2.3). Catalysed by dihydroorotase: H9L19_05410.
Step 4: (S)-Dihydroorotate <=> Orotate. (S)-Dihydroorotate + Fumarate <=> Orotate + Succinate (R01867, EC 1.3.98.1). Catalysed by dihydroorotate dehydrogenase (fumarate): H9L19_08060. Alternatively: (S)-Dihydroorotate + NAD+ <=> Orotate + H+ + NADH (R01869, EC 1.3.1.14). Catalysed by dihydroorotate dehydrogenase (NAD+) catalytic subunit: H9L19_05425.
Step 5: Orotate + 5-Phospho-alpha-D-ribose 1-diphosphate <=> Orotidine 5'-phosphate. Orotidine 5'-phosphate + Diphosphate <=> Orotate + 5-Phospho-alpha-D-ribose 1-diphosphate (R01870, EC 2.4.2.10). Catalysed by orotate phosphoribosyltransferase: H9L19_05435.
Step 6: Orotidine 5'-phosphate <=> UMP. Orotidine 5'-phosphate <=> UMP + CO2 (R00965, EC 4.1.1.23). Catalysed by orotidine-5'-phosphate decarboxylase: pyrF (H9L19_05430).

[Reductive pentose phosphate cycle (Calvin cycle) (module M00165, partly present)]
Step 1: CO2 + D-Ribulose 1,5-bisphosphate <=> 3-Phospho-D-glycerate. Reaction R00024. No gene is listed for this step.
Step 2: 3-Phospho-D-glycerate <=> 3-Phospho-D-glyceroyl phosphate. Reaction R01512 (H9L19_01740), as in step 3 of module M00002.
Step 3: 3-Phospho-D-glyceroyl phosphate <=> D-Glyceraldehyde 3-phosphate. Reaction R01061 (gap), as in step 2 of module M00002.
Step 4: D-Glyceraldehyde 3-phosphate <=> Glycerone phosphate. Reaction R01015 (H9L19_01785), as in step 1 of module M00002.
Step 5: D-Glyceraldehyde 3-phosphate + Glycerone phosphate <=> D-Fructose 1,6-bisphosphate. D-Fructose 1,6-bisphosphate <=> Glycerone phosphate + D-Glyceraldehyde 3-phosphate (R01068, EC 4.1.2.13). Catalysed by fructose-bisphosphate aldolase, class II: fba (H9L19_00185).
Step 6: D-Fructose 1,6-bisphosphate <=> D-Fructose 6-phosphate. Reaction R00762. No gene is listed for this step.
Step 7: D-Fructose 6-phosphate + D-Glyceraldehyde 3-phosphate <=> D-Erythrose 4-phosphate + D-Xylulose 5-phosphate. Reaction R01067. No gene is listed for this step.
Step 8: D-Erythrose 4-phosphate + Glycerone phosphate <=> Sedoheptulose 1,7-bisphosphate. Sedoheptulose 1,7-bisphosphate <=> Glycerone phosphate + D-Erythrose 4-phosphate (R01829, EC 4.1.2.13). Catalysed by fructose-bisphosphate aldolase, class II: fba.
Step 9: From the product of step 7: D-Erythrose 4-phosphate + D-Fructose 6-phosphate <=> Sedoheptulose 7-phosphate + D-Glyceraldehyde 3-phosphate. Reaction R08575. No gene is listed for this step.
Step 10: From the product of step 8: Sedoheptulose 1,7-bisphosphate <=> Sedoheptulose 7-phosphate. Reaction R01845. No gene is listed for this step.
Step 11: Sedoheptulose 7-phosphate + D-Glyceraldehyde 3-phosphate <=> D-Ribose 5-phosphate + D-Xylulose 5-phosphate. Reaction R01641. No gene is listed for this step.
Step 12: D-Ribose 5-phosphate <=> D-Ribulose 5-phosphate. Reaction R01056 (rpiA), as in step 5 of module M00004.
Step 13: From the product of step 11: D-Xylulose 5-phosphate <=> D-Ribulose 5-phosphate. Reaction R01529 (H9L19_07410), as in step 4 of module M00004.
Step 14: D-Ribulose 5-phosphate <=> D-Ribulose 1,5-bisphosphate. Reaction R01523. No gene is listed for this step.

[Lysine biosynthesis, acetyl-DAP pathway, aspartate => lysine (module M00525, partly present)]
Step 1: L-Aspartate <=> 4-Phospho-L-aspartate. ATP + L-Aspartate <=> ADP + 4-Phospho-L-aspartate (R00480, EC 2.7.2.4). Catalysed by aspartate kinase: H9L19_05810.
Step 2: 4-Phospho-L-aspartate <=> L-Aspartate 4-semialdehyde. L-Aspartate 4-semialdehyde + Orthophosphate + NADP+ <=> 4-Phospho-L-aspartate + NADPH + H+ (R02291, EC 1.2.1.11). Catalysed by aspartate-semialdehyde dehydrogenase: H9L19_05845.
